1235793.0 (lanl/friendlyNets): Fructose and mannose metabolism
Organism: Lachnospiraceae bacterium MD335
6 reactions and 5 genes.
The model file names no subsystems; reactions are grouped by the subsystem or pathway that their identifiers have in BiGG, VMH, KEGG or MetaCyc, so a group may be only a fragment of its pathway.

1. GDP-mannose 4,6-hydro-lyase (GDP-4-dehydro-6-deoxy-D-mannose-forming) (rxn00642_c0), EC 4.2.1.47
   GDP-mannose -> GDP-4-dehydro-D-rhamnose + H2O  (cytosol)
   Genes: EOS44460.1

2. GDP-L-fucose:NADP+ 4-oxidoreductase (3,5-epimerizing) (rxn03962_c0), EC 1.1.1.271
   GDP-L-fucose + NADP <-> NADPH + H+ + GDP-4-dehydro-D-rhamnose  (cytosol)
   Genes: EOS44461.1

3. ATP:D-fructose-1-phosphate 6-phosphotransferase (rxn01492_c0), EC 2.7.1.56
   ATP + D-fructose-1-phosphate -> ADP + H+ + D-fructose-1,6-bisphosphate  (cytosol)
   Genes: EOS49158.1

4. D-Fructose 1-phosphate D-glyceraldehyde-3-phosphate-lyase (rxn01870_c0), EC 4.1.2.13
   D-fructose-1-phosphate <-> D-Glyceraldehyde + Glycerone-phosphate  (cytosol)
   Genes: EOS43128.1

5. D-Mannose 6-phosphate 1,6-phosphomutase (rxn01329_c0), EC 5.4.2.8
   D-mannose-6-phosphate <-> D-Mannose1-phosphate  (cytosol)
   Genes: EOS52028.1

6. D-mannose-6-phosphate aldose-ketose-isomerase (rxn15270_c0), EC 5.3.1.8
   D-mannose-6-phosphate -> 6-O-phosphonato-beta-D-fructofuranose  (cytosol)